CS_bin_14_pep (JianfengLiu1/Biohydrogen_GEMs_iMeta): Transport, extracellular
Organism: an organism or community that the file does not name
23 reactions and 6 genes.
The model file names no subsystems; reactions are grouped by the subsystem or pathway that their identifiers have in BiGG, VMH, KEGG or MetaCyc, so a group may be only a fragment of its pathway.

- Acetaldehyde [extracellular space] <=> Acetaldehyde [cytosol]. Acetaldehyde reversible transport, spontaneous (no gene). MetaNetX MNXR95212.
- Acetate [extracellular space] => Acetate [cytosol]. Acetate transporter, encoded by CS_bin_14_GM001591. Rhea 27814, 27815; MetaNetX MNXR95431.
- L-Arginine [extracellular space] + H+ [extracellular space] => L-Arginine [cytosol] + H+ [cytosol]. L arganine reversible transport via proton symport, no gene assigned. MetaNetX MNXR95953.
- Benzoate [extracellular space] <=> Benzoate [cytosol]. Benzoate transport (diffusion), spontaneous (no gene). Rhea 32811, 32812; MetaNetX MNXR96370.
- CO2 [extracellular space] <=> CO2 [cytosol]. CO2 transporter via diffusion, spontaneous (no gene). MetaNetX MNXR96810.
- Fe2+ [extracellular space] => Fe2+ [cytosol]. Iron  II  transport, encoded by CS_bin_14_GM001047. Rhea 28486, 28487; MetaNetX MNXR99505.
- N-Formimidoyl-L-glutamate [cytosol] <=> N-Formimidoyl-L-glutamate [extracellular space]. Transport of N-Formimidoyl-L-Glutamate, no gene assigned.
- Glycolaldehyde [extracellular space] <=> Glycolaldehyde [cytosol]. Glycoaldehydye reversible transport, no gene assigned. MetaNetX MNXR100061.
- L-Glutamine [extracellular space] + H+ [extracellular space] => L-Glutamine [cytosol] + H+ [cytosol]. L glutamine reversible transport via proton symport, no gene assigned. MetaNetX MNXR100260.
- H2O [extracellular space] <=> H2O [cytosol]. H2O transport via diffusion, spontaneous (no gene). Rhea 29667, 29668; MetaNetX MNXR98641.
- Hypoxanthine [extracellular space] <=> Hypoxanthine [cytosol]. Hypoxanthine transport, no gene assigned. MetaNetX MNXR100749.
- H+ [extracellular space] + Potassium [extracellular space] => H+ [cytosol] + Potassium [cytosol]. Potassium reversible transport  via proton symport, encoded by CS_bin_14_GM000698 or CS_bin_14_GM000840 or (CS_bin_14_GM000698 and CS_bin_14_GM000840). Rhea 28490, 28491; MetaNetX MNXR100951.
- H+ [extracellular space] + L-Lysine [extracellular space] => H+ [cytosol] + L-Lysine [cytosol]. L lysine reversible transport via proton symport, no gene assigned. Rhea 28911, 28912; MetaNetX MNXR101266.
- H+ [extracellular space] + Maltose [extracellular space] => H+ [cytosol] + Maltose [cytosol]. Maltose transport in via proton symport, no gene assigned. MetaNetX MNXR101365.
- Nicotinate [extracellular space] <=> Nicotinate [cytosol]. Nicotinic acid transport, no gene assigned. MetaNetX MNXR101808.
- H+ [extracellular space] + NMN [extracellular space] => H+ [cytosol] + NMN [cytosol]. Nmntp, no gene assigned. MetaNetX MNXR101973.
- Nitric oxide [extracellular space] <=> Nitric oxide [cytosol]. NO transport (diffusion), no gene assigned. MetaNetX MNXR101998.
- H+ [extracellular space] + Phosphate [extracellular space] => H+ [cytosol] + Phosphate [cytosol]. Phosphate reversible transport via symport, encoded by CS_bin_14_GM000323. Rhea 29939, 29940; MetaNetX MNXR102872.
- H+ [extracellular space] + L-Proline [extracellular space] => H+ [cytosol] + L-Proline [cytosol]. L proline reversible transport via proton symport, no gene assigned. Rhea 28963, 28964; MetaNetX MNXR103211.
- Sodium [extracellular space] + L-Proline [extracellular space] => Sodium [cytosol] + L-Proline [cytosol]. Na+/Proline-L symporter, no gene assigned. Rhea 28967, 28968; MetaNetX MNXR103197.
- H+ [extracellular space] + Spermidine [cytosol] => H+ [cytosol] + Spermidine [extracellular space]. Spermidine transport in via proton antiport, encoded by CS_bin_14_GM001624. Rhea 28735, 28736; MetaNetX MNXR104497.
- H+ [extracellular space] + Thiamin [extracellular space] => H+ [cytosol] + Thiamin [cytosol]. Thiamine transport in via proton symport, no gene assigned. MetaNetX MNXR138863.
- L-Homoserine [extracellular space] <=> L-Homoserine [cytosol]. Major Facilitator(MFS) TCDB:2.A.1.44.1, no gene assigned. MetaNetX MNXR100678.

Genes: CS_bin_14_GM001591, CS_bin_14_GM001047, CS_bin_14_GM000698, CS_bin_14_GM000840, CS_bin_14_GM000323, CS_bin_14_GM001624